Glycerophospholipid metabolism in Leptotrichia buccalis C-1013-b
Subsystem of KBase model GCF_000023905.1, a genome-scale metabolic model of Leptotrichia buccalis C-1013-b. It holds 89 reactions and 10 genes.
The model file names no subsystems; reactions are grouped by the subsystem or pathway that their identifiers have in BiGG, VMH, KEGG or MetaCyc, so a group may be only a fragment of its pathway.

1. Lysophospholipase L1 (2-acylglycerophosphoethanolamine, n-C16:1) (periplasm), EC 3.1.1.5
   H2O + 1-Acyl-sn-glycero-3-phosphoethanolamine hexadec-9-enoyl ⇌ H+ + Glycerophosphoethanolamine + hexadecenoate  (cytosol)
   Genes: LEBU_RS10235

2. Lysophospholipase L2 (2-acylglycerophosphoethanolamine, n-C12:0), EC 3.1.1.5
   H2O + 2-Acyl-sn-glycero-3-phosphoethanolamine dodecanoyl ⇌ H+ + Glycerophosphoethanolamine + ddca  (cytosol)
   Genes: LEBU_RS10235

3. Lysophospholipase L1 (2-acylglycerophosphoethanolamine, n-C18:1) (periplasm), EC 3.1.1.5
   H2O + L-2-Lysophosphatidylethanolamine ⇌ H+ + Glycerophosphoethanolamine + octadecenoate  (cytosol)
   Genes: LEBU_RS10235

4. Lysophospholipase L2 (2-acylglycerophosphoethanolamine, n-C16:0), EC 3.1.1.5
   H2O + 2-Acyl-sn-glycero-3-phosphoethanolamine (n-C16:0) ⇌ H+ + Palmitate + Glycerophosphoethanolamine  (cytosol)
   Genes: LEBU_RS10235

5. Lysophospholipase L1 (2-acylglycerophosphotidate, n-C16:0) (periplasm), EC 3.1.1.5
   H2O + 1-hexadecanoyl-sn-glycerol 3-phosphate ⇌ 2 H+ + Glycerol-3-phosphate + Palmitate  (cytosol)
   Genes: LEBU_RS10235

6. Lysophospholipase L2 (2-acylglycerophosphotidate, n-C12:0), EC 3.1.1.5
   H2O + 2-dodecanoyl-sn-glycerol 3-phosphate ⇌ 2 H+ + Glycerol-3-phosphate + ddca  (cytosol)
   Genes: LEBU_RS10235

7. Lysophospholipase L1 (2-acylglycerophosphotidate, n-C12:0) (periplasm), EC 3.1.1.5
   H2O + 1-dodecanoyl-sn-glycerol 3-phosphate ⇌ H+ + Glycerol-3-phosphate + ddca  (cytosol)
   Genes: LEBU_RS10235

8. Lysophospholipase L2 (2-acylglycerophosphotidate, n-C18:1), EC 3.1.1.5
   H2O + 2-octadec-11-enoyl-sn-glycerol 3-phosphate ⇌ 2 H+ + Glycerol-3-phosphate + octadecenoate  (cytosol)
   Genes: LEBU_RS10235

9. Lysophospholipase L1 (2-acylglycerophosphotidate, n-C18:1) (periplasm), EC 3.1.1.5
   H2O + 1-octadec-11-enoyl-sn-glycerol 3-phosphate ⇌ 2 H+ + Glycerol-3-phosphate + octadecenoate  (cytosol)
   Genes: LEBU_RS10235

10. sn-Glycerol-3-phosphate:NADP+ 2-oxidoreductase, EC 1.1.1.94
   NADP + Glycerol-3-phosphate ⇌ NADPH + H+ + Glycerone-phosphate  (cytosol)
   Genes: LEBU_RS06275

11. sn-Glycerol-3-phosphate:NAD+ 2-oxidoreductase, EC 1.1.1.8, 1.1.1.94
   NAD + Glycerol-3-phosphate ⇌ NADH + H+ + Glycerone-phosphate  (cytosol)
   Genes: LEBU_RS06275

12. glycerol-3-phosphate acyltransferase (C18:0), EC 2.3.1.15
   H+ + Glycerol-3-phosphate + Octadecanoyl-ACP → ACP + 1-octadecanoyl-sn-glycerol 3-phosphate  (cytosol)
   Genes: LEBU_RS06280

13. Lysophospholipase L1 (2-acylglycerophosphotidate, n-C18:0) (periplasm), EC 3.1.1.5
   H2O + 1-octadecanoyl-sn-glycerol 3-phosphate ⇌ H+ + Glycerol-3-phosphate + ocdca  (cytosol)
   Genes: LEBU_RS10235

14. Phosphatidylglycerol synthase (n-C16:0), EC 2.7.8.5
   Glycerol-3-phosphate + CDP-1,2-dihexadecanoylglycerol ⇌ CMP + Phosphatidylglycerophosphate dihexadecanoyl  (cytosol)
   Genes: LEBU_RS07170

15. phosphatidylglycerol phosphate phosphatase (n-C16:0), EC 3.1.3.27
   H2O + Phosphatidylglycerophosphate dihexadecanoyl → Phosphate + H+ + Phosphatidylglycerol dihexadecanoyl  (cytosol)
   Genes: LEBU_RS01160

16. Phosphatidylglycerol synthase (n-C18:1), EC 2.7.8.5
   Glycerol-3-phosphate + CDP-1,2-dioctadec-11-enoylglycerol ⇌ CMP + Phosphatidylglycerophosphate dioctadec-11-enoyl  (cytosol)
   Genes: LEBU_RS07170

17. phosphatidylglycerol phosphate phosphatase (n-C18:1), EC 3.1.3.27
   H2O + Phosphatidylglycerophosphate dioctadec-11-enoyl → Phosphate + H+ + Phosphatidylglycerol dioctadec-11-enoyl  (cytosol)
   Genes: LEBU_RS01160

18. Lysophospholipase L2 (2-acylglycerophosphotidate, n-C18:0), EC 3.1.1.5
   H2O + 2-octadecanoyl-sn-glycerol 3-phosphate ⇌ 2 H+ + Glycerol-3-phosphate + ocdca  (cytosol)
   Genes: LEBU_RS10235

19. Lysophospholipase L2 (2-acylglycerophosphotidate, n-C16:1), EC 3.1.1.5
   H2O + 2-hexadec-9-enoyl-sn-glycerol 3-phosphate ⇌ 2 H+ + Glycerol-3-phosphate + hexadecenoate  (cytosol)
   Genes: LEBU_RS10235

20. glycerol-3-phosphate acyltransferase (C12:0), EC 2.3.1.15
   Glycerol-3-phosphate + Dodecanoyl-ACP → ACP + 1-dodecanoyl-sn-glycerol 3-phosphate  (cytosol)
   Genes: LEBU_RS06280

21. 1-tetradecanoyl-sn-glycerol 3-phosphate O-acyltransferase (n-C12:0), EC 2.3.1.51
   H+ + Dodecanoyl-ACP + 1-dodecanoyl-sn-glycerol 3-phosphate → ACP + 1,2-didodecanoyl-sn-glycerol 3-phosphate  (cytosol)
   Genes: LEBU_RS08380

22. CDP-diacylglycerol synthetase (n-C12:0), EC 2.7.7.41
   CTP + 1,2-didodecanoyl-sn-glycerol 3-phosphate ⇌ PPi + H+ + CDP-1,2-didodecanoylglycerol  (cytosol)
   Genes: LEBU_RS11285

23. Phosphatidylglycerol synthase (n-C12:0), EC 2.7.8.5
   Glycerol-3-phosphate + CDP-1,2-didodecanoylglycerol ⇌ CMP + Phosphatidylglycerophosphate didodecanoyl  (cytosol)
   Genes: LEBU_RS07170

24. phosphatidylglycerol phosphate phosphatase (n-C14:0), EC 3.1.3.27
   H2O + Phosphatidylglycerophosphate didodecanoyl → Phosphate + H+ + Phosphatidylglycerol didodecanoyl  (cytosol)
   Genes: LEBU_RS01160

25. diacylglycerol kinase (n-C12:0), EC 2.7.1.107
   ATP + 1,2-Diacyl-sn-glycerol didodecanoyl ⇌ ADP + 1,2-didodecanoyl-sn-glycerol 3-phosphate  (cytosol)
   Genes: LEBU_RS09230

26. Phosphatidylglycerol synthase (n-C18:0), EC 2.7.8.5
   Glycerol-3-phosphate + CDP-1,2-dioctadecanoylglycerol ⇌ CMP + Phosphatidylglycerophosphate dioctadecanoyl  (cytosol)
   Genes: LEBU_RS07170

27. phosphatidylglycerol phosphate phosphatase (n-C18:0), EC 3.1.3.27
   H2O + Phosphatidylglycerophosphate dioctadecanoyl → Phosphate + H+ + Phosphatidylglycerol dioctadecanoyl  (cytosol)
   Genes: LEBU_RS01160

28. Lysophospholipase L2 (2-acylglycerophosphotidate, n-C16:0), EC 3.1.1.5
   H2O + 2-hexadecanoyl-sn-glycerol 3-phosphate ⇌ 2 H+ + Glycerol-3-phosphate + Palmitate  (cytosol)
   Genes: LEBU_RS10235

29. glycerol-3-phosphate acyltransferase (C14:0), EC 2.3.1.15
   Glycerol-3-phosphate + Myristoyl-ACP → ACP + 1-tetradecanoyl-sn-glycerol 3-phosphate  (cytosol)
   Genes: LEBU_RS06280

30. 1-tetradecanoyl-sn-glycerol 3-phosphate O-acyltransferase (n-C14:0), EC 2.3.1.51
   H+ + Myristoyl-ACP + 1-tetradecanoyl-sn-glycerol 3-phosphate → ACP + 1,2-ditetradecanoyl-sn-glycerol 3-phosphate  (cytosol)
   Genes: LEBU_RS08380

31. CDP-diacylglycerol synthetase (n-C14:0), EC 2.7.7.41
   CTP + 1,2-ditetradecanoyl-sn-glycerol 3-phosphate ⇌ PPi + H+ + CDP-1,2-ditetradecanoylglycerol  (cytosol)
   Genes: LEBU_RS11285

32. Phosphatidylglycerol synthase (n-C14:0), EC 2.7.8.5
   Glycerol-3-phosphate + CDP-1,2-ditetradecanoylglycerol ⇌ CMP + Phosphatidylglycerophosphate ditetradecanoyl  (cytosol)
   Genes: LEBU_RS07170

33. phosphatidylglycerol phosphate phosphatase (n-C14:0), EC 3.1.3.27
   H2O + Phosphatidylglycerophosphate ditetradecanoyl → Phosphate + H+ + Phosphatidylglycerol ditetradecanoyl  (cytosol)
   Genes: LEBU_RS01160

34. diacylglycerol kinase (n-C14:0), EC 2.7.1.107
   ATP + 1,2-Diacyl-sn-glycerol ditetradecanoyl ⇌ ADP + 1,2-ditetradecanoyl-sn-glycerol 3-phosphate  (cytosol)
   Genes: LEBU_RS09230

35. Lysophospholipase L1 (2-acylglycerophosphotidate, n-C14:0) (periplasm), EC 3.1.1.5
   H2O + 1-tetradecanoyl-sn-glycerol 3-phosphate ⇌ H+ + Glycerol-3-phosphate + Myristic acid  (cytosol)
   Genes: LEBU_RS10235

36. glycerol-3-phosphate acyltransferase (C18:1), EC 2.3.1.15
   2 H+ + Glycerol-3-phosphate + Octadecenoyl-ACP → ACP + 1-octadec-11-enoyl-sn-glycerol 3-phosphate  (cytosol)
   Genes: LEBU_RS06280

37. 1-octadec-7-enoyl-sn-glycerol 3-phosphate O-acyltransferase (n-C18:1), EC 2.3.1.51
   H+ + Octadecenoyl-ACP + 1-octadec-11-enoyl-sn-glycerol 3-phosphate → ACP + 1,2-dioctadec-11-enoyl-sn-glycerol 3-phosphate  (cytosol)
   Genes: LEBU_RS08380

38. diacylglycerol kinase (n-C18:1), EC 2.7.1.107
   ATP + 1,2-Diacyl-sn-glycerol dioctadec-11-enoyl ⇌ ADP + 1,2-dioctadec-11-enoyl-sn-glycerol 3-phosphate  (cytosol)
   Genes: LEBU_RS09230

39. CDP-diacylglycerol synthetase (n-C18:1), EC 2.7.7.41
   CTP + 1,2-dioctadec-11-enoyl-sn-glycerol 3-phosphate ⇌ PPi + H+ + CDP-1,2-dioctadec-11-enoylglycerol  (cytosol)
   Genes: LEBU_RS11285

40. Phosphatidylglycerol synthase (n-C14:1), EC 2.7.8.5
   Glycerol-3-phosphate + CDP-1,2-ditetradec-7-enoylglycerol ⇌ CMP + Phosphatidylglycerophosphate ditetradec-7-enoyl  (cytosol)
   Genes: LEBU_RS07170

41. phosphatidylglycerol phosphate phosphatase (n-C14:1), EC 3.1.3.27
   H2O + Phosphatidylglycerophosphate ditetradec-7-enoyl → Phosphate + H+ + Phosphatidylglycerol ditetradec-7-enoyl  (cytosol)
   Genes: LEBU_RS01160

42. Lysophospholipase L2 (2-acylglycerophosphotidate, n-C14:0), EC 3.1.1.5
   H2O + 2-tetradecanoyl-sn-glycerol 3-phosphate ⇌ 2 H+ + Glycerol-3-phosphate + Myristic acid  (cytosol)
   Genes: LEBU_RS10235

43. glycerol-3-phosphate acyltransferase (C14:1), EC 2.3.1.15
   2 H+ + Glycerol-3-phosphate + Tetradecenoyl-ACP → ACP + 1-tetradec-7-enoyl-sn-glycerol 3-phosphate  (cytosol)
   Genes: LEBU_RS06280

44. Lysophospholipase L1 (2-acylglycerophosphotidate, n-C14:1) (periplasm), EC 3.1.1.5
   H2O + 1-tetradec-7-enoyl-sn-glycerol 3-phosphate → 2 H+ + Glycerol-3-phosphate + tetradecenoate  (cytosol)
   Genes: LEBU_RS10235

45. glycerol-3-phosphate acyltransferase (C16:1), EC 2.3.1.15
   2 H+ + Glycerol-3-phosphate + Hexadecenoyl-ACP → ACP + 1-hexadec-9-enoyl-sn-glycerol 3-phosphate  (cytosol)
   Genes: LEBU_RS06280

46. 1-hexadec-7-enoyl-sn-glycerol 3-phosphate O-acyltransferase (n-C16:1), EC 2.3.1.51
   H+ + Hexadecenoyl-ACP + 1-hexadec-9-enoyl-sn-glycerol 3-phosphate → ACP + 1,2-dihexadec-9-enoyl-sn-glycerol 3-phosphate  (cytosol)
   Genes: LEBU_RS08380

47. CDP-diacylglycerol synthetase (n-C16:1), EC 2.7.7.41
   CTP + 1,2-dihexadec-9-enoyl-sn-glycerol 3-phosphate ⇌ PPi + H+ + CDP-1,2-dihexadec-9-enoylglycerol  (cytosol)
   Genes: LEBU_RS11285

48. Phosphatidylglycerol synthase (n-C16:1), EC 2.7.8.5
   Glycerol-3-phosphate + CDP-1,2-dihexadec-9-enoylglycerol ⇌ CMP + Phosphatidylglycerophosphate dihexadec-9-enoyl  (cytosol)
   Genes: LEBU_RS07170

49. phosphatidylglycerol phosphate phosphatase (n-C16:1), EC 3.1.3.27
   H2O + Phosphatidylglycerophosphate dihexadec-9-enoyl → Phosphate + H+ + Phosphatidylglycerol dihexadec-9-enoyl  (cytosol)
   Genes: LEBU_RS01160

50. diacylglycerol kinase (n-C16:1), EC 2.7.1.107
   ATP + 1,2-Diacyl-sn-glycerol dihexadec-9-enoyl ⇌ ADP + 1,2-dihexadec-9-enoyl-sn-glycerol 3-phosphate  (cytosol)
   Genes: LEBU_RS09230

51. Lysophospholipase L1 (2-acylglycerophosphotidate, n-C16:1) (periplasm), EC 3.1.1.5
   H2O + 1-hexadec-9-enoyl-sn-glycerol 3-phosphate ⇌ 2 H+ + Glycerol-3-phosphate + hexadecenoate  (cytosol)
   Genes: LEBU_RS10235

52. glycerol-3-phosphate acyltransferase (C16:0), EC 2.3.1.15
   2 H+ + Glycerol-3-phosphate + Palmitoyl-ACP → ACP + 1-hexadecanoyl-sn-glycerol 3-phosphate  (cytosol)
   Genes: LEBU_RS06280

53. 1-hexadecanoyl-sn-glycerol 3-phosphate O-acyltransferase (n-C16:0), EC 2.3.1.51
   H+ + Palmitoyl-ACP + 1-hexadecanoyl-sn-glycerol 3-phosphate → ACP + 1,2-dihexadecanoyl-sn-glycerol 3-phosphate  (cytosol)
   Genes: LEBU_RS08380

54. diacylglycerol kinase (n-C16:0), EC 2.7.1.107
   ATP + 1,2-Diacyl-sn-glycerol dihexadecanoyl ⇌ ADP + 1,2-dihexadecanoyl-sn-glycerol 3-phosphate  (cytosol)
   Genes: LEBU_RS09230

55. CDP-diacylglycerol synthetase (n-C16:0), EC 2.7.7.41
   CTP + 1,2-dihexadecanoyl-sn-glycerol 3-phosphate ⇌ PPi + H+ + CDP-1,2-dihexadecanoylglycerol  (cytosol)
   Genes: LEBU_RS11285

56. Lysophospholipase L1 (2-acylglycerophosphoglycerol, n-C16:1) (periplasm), EC 3.1.1.5
   H2O + 1-Acyl-sn-glycero-3-phosphoglycerol hexadec-9-enoyl ⇌ H+ + Glycerophosphoglycerol + hexadecenoate  (cytosol)
   Genes: LEBU_RS10235

57. Lysophospholipase L2 (2-acylglycerophosphoglycerol, n-C12:0), EC 3.1.1.5
   H2O + 2-Acyl-sn-glycero-3-phosphoglycerol dodecanoyl ⇌ H+ + ddca + Glycerophosphoglycerol  (cytosol)
   Genes: LEBU_RS10235

58. Lysophospholipase L1 (2-acylglycerophosphoethanolamine, n-C12:0) (periplasm), EC 3.1.1.5
   H2O + 1-Acyl-sn-glycero-3-phosphoethanolamine dodecanoyl ⇌ H+ + Glycerophosphoethanolamine + ddca  (cytosol)
   Genes: LEBU_RS10235

59. Lysophospholipase L2 (2-acylglycerophosphoethanolamine, n-C18:1), EC 3.1.1.5
   H2O + 2-Acyl-sn-glycero-3-phosphoethanolamine octadec-11-enoyl ⇌ H+ + Glycerophosphoethanolamine + octadecenoate  (cytosol)
   Genes: LEBU_RS10235

60. Lysophospholipase L2 (2-acylglycerophosphoethanolamine, n-C14:0), EC 3.1.1.5
   H2O + 2-Acyl-sn-glycero-3-phosphoethanolamine tetradecanoyl ⇌ H+ + Glycerophosphoethanolamine + Myristic acid  (cytosol)
   Genes: LEBU_RS10235

61. Lysophospholipase L2 (2-acylglycerophosphoethanolamine, n-C18:0), EC 3.1.1.5
   H2O + 2-Acyl-sn-glycero-3-phosphoethanolamine (n-C18:0) ⇌ H+ + Glycerophosphoethanolamine + ocdca  (cytosol)
   Genes: LEBU_RS10235

62. Lysophospholipase L1 (2-acylglycerophosphoethanolamine, n-C14:0) (periplasm), EC 3.1.1.5
   H2O + 1-Acyl-sn-glycero-3-phosphoethanolamine tetradecanoyl ⇌ H+ + Glycerophosphoethanolamine + Myristic acid  (cytosol)
   Genes: LEBU_RS10235

63. Lysophospholipase L1 (2-acylglycerophosphoethanolamine, n-C16:0) (periplasm), EC 3.1.1.5
   H2O + 1-Acyl-sn-glycero-3-phosphoethanolamine hexadecanoyl ⇌ H+ + Palmitate + Glycerophosphoethanolamine  (cytosol)
   Genes: LEBU_RS10235

64. Lysophospholipase L1 (2-acylglycerophosphoglycerol, n-C16:0) (periplasm), EC 3.1.1.5
   H2O + 1-Acyl-sn-glycero-3-phosphoglycerol hexadecanoyl ⇌ H+ + Palmitate + Glycerophosphoglycerol  (cytosol)
   Genes: LEBU_RS10235

65. Lysophospholipase L2 (2-acylglycerophosphoglycerol, n-C16:0), EC 3.1.1.5
   H2O + 2-Acyl-sn-glycero-3-phosphoglycerol hexadecanoyl ⇌ H+ + Palmitate + Glycerophosphoglycerol  (cytosol)
   Genes: LEBU_RS10235

66. Lysophospholipase L1 (2-acylglycerophosphoglycerol, n-C18:0) (periplasm), EC 3.1.1.5
   H2O + 1-Acyl-sn-glycero-3-phosphoglycerol octadecanoyl ⇌ H+ + ocdca + Glycerophosphoglycerol  (cytosol)
   Genes: LEBU_RS10235

67. Lysophospholipase L2 (2-acylglycerophosphoglycerol, n-C18:0), EC 3.1.1.5
   H2O + 2-Acyl-sn-glycero-3-phosphoglycerol octadecanoyl ⇌ H+ + ocdca + Glycerophosphoglycerol  (cytosol)
   Genes: LEBU_RS10235

68. Lysophospholipase L1 (2-acylglycerophosphoglycerol, n-C14:1) (periplasm), EC 3.1.1.5
   H2O + 1-Acyl-sn-glycero-3-phosphoglycerol tetradec-7-enoyl ⇌ H+ + Glycerophosphoglycerol + tetradecenoate  (cytosol)
   Genes: LEBU_RS10235

69. Lysophospholipase L2 (2-acylglycerophosphoglycerol, n-C14:0), EC 3.1.1.5
   H2O + 2-Acyl-sn-glycero-3-phosphoglycerol tetradecanoyl ⇌ H+ + Glycerophosphoglycerol + Myristic acid  (cytosol)
   Genes: LEBU_RS10235

70. Lysophospholipase L2 (2-acylglycerophosphoglycerol, n-C18:1), EC 3.1.1.5
   H2O + 2-Acyl-sn-glycero-3-phosphoglycerol octadec-11-enoyl ⇌ H+ + Glycerophosphoglycerol + octadecenoate  (cytosol)
   Genes: LEBU_RS10235

71. Lysophospholipase L1 (2-acylglycerophosphoglycerol, n-C12:0) (periplasm), EC 3.1.1.5
   H2O + 1-Acyl-sn-glycero-3-phosphoglycerol dodecanoyl ⇌ H+ + ddca + Glycerophosphoglycerol  (cytosol)
   Genes: LEBU_RS10235

72. Lysophospholipase L1 (2-acylglycerophosphoglycerol, n-C14:0) (periplasm), EC 3.1.1.5
   H2O + 1-Acyl-sn-glycero-3-phosphoglycerol tetradecanoyl ⇌ H+ + Glycerophosphoglycerol + Myristic acid  (cytosol)
   Genes: LEBU_RS10235

73. Lysophospholipase L1 (2-acylglycerophosphoglycerol, n-C18:1) (periplasm), EC 3.1.1.5
   H2O + 1-Acyl-sn-glycero-3-phosphoglycerol octadec-11-enoyl ⇌ H+ + Glycerophosphoglycerol + octadecenoate  (cytosol)
   Genes: LEBU_RS10235

74. Lysophospholipase L2 (2-acylglycerophosphoglycerol, n-C16:1), EC 3.1.1.5
   H2O + 2-Acyl-sn-glycero-3-phosphoglycerol hexadec-9-enoyl ⇌ H+ + Glycerophosphoglycerol + hexadecenoate  (cytosol)
   Genes: LEBU_RS10235

75. Lysophospholipase L2 (2-acylglycerophosphoethanolamine, n-C16:1), EC 3.1.1.5
   H2O + 2-Acyl-sn-glycero-3-phosphoethanolamine hexadec-9-enoyl ⇌ H+ + Glycerophosphoethanolamine + hexadecenoate  (cytosol)
   Genes: LEBU_RS10235

76. Lysophospholipase L1 (2-acylglycerophosphoethanolamine, n-C14:1) (periplasm), EC 3.1.1.5
   H2O + 1-Acyl-sn-glycero-3-phosphoethanolamine tetradec-7-enoyl ⇌ H+ + Glycerophosphoethanolamine + tetradecenoate  (cytosol)
   Genes: LEBU_RS10235

77. 1-tetradec-7-enoyl-sn-glycerol 3-phosphate O-acyltransferase (n-C14:1), EC 2.3.1.51
   H+ + Tetradecenoyl-ACP + 1-tetradec-7-enoyl-sn-glycerol 3-phosphate → ACP + 1,2-ditetradec-7-enoyl-sn-glycerol 3-phosphate  (cytosol)
   Genes: LEBU_RS08380

78. diacylglycerol kinase (n-C14:1), EC 2.7.1.107
   ATP + 1,2-Diacyl-sn-glycerol ditetradec-7-enoyl ⇌ ADP + 1,2-ditetradec-7-enoyl-sn-glycerol 3-phosphate  (cytosol)
   Genes: LEBU_RS09230

79. CDP-diacylglycerol synthetase (n-C14:1), EC 2.7.7.41
   CTP + 1,2-ditetradec-7-enoyl-sn-glycerol 3-phosphate ⇌ PPi + H+ + CDP-1,2-ditetradec-7-enoylglycerol  (cytosol)
   Genes: LEBU_RS11285

80. 1-octadecanoyl-sn-glycerol 3-phosphate O-acyltransferase (n-C18:0), EC 2.3.1.51
   2 H+ + Octadecanoyl-ACP + 1-octadecanoyl-sn-glycerol 3-phosphate → ACP + 1,2-dioctadecanoyl-sn-glycerol 3-phosphate  (cytosol)
   Genes: LEBU_RS08380

81. CDP-diacylglycerol synthetase (n-C18:0), EC 2.7.7.41
   CTP + 1,2-dioctadecanoyl-sn-glycerol 3-phosphate ⇌ PPi + H+ + CDP-1,2-dioctadecanoylglycerol  (cytosol)
   Genes: LEBU_RS11285

82. Phosphatidylserine syntase (n-C18:0), EC 2.7.8.8
   L-Serine + CDP-1,2-dioctadecanoylglycerol → CMP + 2 H+ + phosphatidylserine dioctadecanoyl  (cytosol)

83. Phosphatidylserine decarboxylase (n-C18:0), EC 4.1.1.65
   2 H+ + phosphatidylserine dioctadecanoyl → CO2 + phosphatidylethanolamine dioctadecanoyl  (cytosol)

84. diacylglycerol kinase (n-C18:0), EC 2.7.1.107
   ATP + 1,2-Diacyl-sn-glycerol dioctadecanoyl ⇌ ADP + 1,2-dioctadecanoyl-sn-glycerol 3-phosphate  (cytosol)
   Genes: LEBU_RS09230

85. ethanolamine ammonia-lyase (acetaldehyde-forming), EC 4.3.1.7
   Aminoethanol → NH3 + Acetaldehyde  (cytosol)
   Genes: LEBU_RS00320 or LEBU_RS00315

86. Lysophospholipase L2 (2-acylglycerophosphoglycerol, n-C14:1), EC 3.1.1.5
   H2O + 2-Acyl-sn-glycero-3-phosphoglycerol tetradec-7-enoyl → H+ + Glycerophosphoglycerol + tetradecenoate  (cytosol)
   Genes: LEBU_RS10235

87. Lysophospholipase L2 (2-acylglycerophosphoethanolamine, n-C14:1), EC 3.1.1.5
   H2O + 2-Acyl-sn-glycero-3-phosphoethanolamine tetradec-7-enoyl → H+ + Glycerophosphoethanolamine + tetradecenoate  (cytosol)
   Genes: LEBU_RS10235

88. Lysophospholipase L1 (2-acylglycerophosphoethanolamine, n-C18:0) (periplasm), EC 3.1.1.5
   H2O + H+ + L-2-Lysophosphatidylethanolamine → Glycerophosphoethanolamine + ocdca  (cytosol)
   Genes: LEBU_RS10235

89. Lysophospholipase L2 (2-acylglycerophosphotidate, n-C14:1), EC 3.1.1.5
   H2O + 2-tetradec-7-enoyl-sn-glycerol 3-phosphate → 2 H+ + Glycerol-3-phosphate + tetradecenoate  (cytosol)
   Genes: LEBU_RS10235

Genes: LEBU_RS10235, LEBU_RS08380, LEBU_RS00320, LEBU_RS00315, LEBU_RS09230, LEBU_RS11285, LEBU_RS01160, LEBU_RS06275, LEBU_RS06280, LEBU_RS07170